De Novo Triacylglycerol Biosynthesis TG(i-20:0/a-13:0/21:0) (PW165685)

Organism: Bos taurus
Category: Metabolic
Propagated by homology from PW041128

Description
A triglyceride (TG, triacylglycerol, TAG, or triacylglyceride) is an ester derived from glycerol and three fatty acids. Triglycerides are the main constituents of body fat in humans and other animals, as well as vegetable fat. They are also present in the blood to enable the bidirectional transference of adipose fat and blood glucose from the liver, and are a major component of human skin oils. (Wikipedia) De novo biosynthesis of triglycerides is also known as the phosphatidic acid pathway, and it is mainly associated with the liver and adipose tissue. All membrane-localized enzymes are coloured dark green in the image. First, dihydroxyacetone phosphate (or glycerone phosphate) from glycolysis is used by the cytosolic enzyme glycerol-3-phosphate dehydrogenase [NAD(+)] to synthesize sn-glycerol 3-phosphate. Second, the mitochondrial outer membrane enzyme glycerol-3-phosphate acyltransferase esterifies an acyl-group to the sn-1 position of sn-glycerol 3-phosphate to form 1-acyl-sn-glycerol 3-phosphate (lysophosphatidic acid or LPA). The next three steps are localized to the endoplasmic reticulum membrane. The enzyme 1-acyl-sn-glycerol-3-phosphate acyltransferase converts LPA into phosphatidic acid (1,2-diacyl-sn-glycerol 3-phosphate) by esterifying an acyl-group to the sn-2 position of the glycerol backbone. Next, magnesium-dependent phosphatidate phosphatase catalyzes the conversion of phosphatidic acid into diacylglycerol. Last, the enzyme diacylglycerol O-acyltransferase synthesizes triacylglycerol from diacylglycerol and a fatty acyl-CoA.

Reactions among these elements
1. Dihydroxyacetone phosphate + NADH => Glycerol 3-phosphate + NAD; catalysed by Glycerol-3-phosphate dehydrogenase [NAD(+)], cytoplasmic (GPD1)
2. Isoeicosanoyl-CoA + Glycerol 3-phosphate => Coenzyme A + LysoPA(i-20:0/0:0); catalysed by Glycerol-3-phosphate acyltransferase (GNPAT)
3. LysoPA(i-20:0/0:0) + Anteisotridecanoyl-CoA => Coenzyme A + PA(i-20:0/a-13:0); catalysed by 1-Acyl-sn-glycerol-3-phosphate acyltransferase (AGPAT1)
4. PA(i-20:0/a-13:0) + Water => DG(i-20:0/a-13:0/0:0) + Phosphate; catalysed by Phosphatidate phosphatase
5. DG(i-20:0/a-13:0/0:0) + Heneicosanoyl-CoA => TG(i-20:0/a-13:0/21:0) + Coenzyme A; catalysed by Diacylglycerol O-acyltransferase

Proteins
Glycerol-3-phosphate dehydrogenase [NAD(+)], cytoplasmic (GPD1, Q5EA88)

Metabolites
Anteisotridecanoyl-CoA; Coenzyme A; DG(i-20:0/a-13:0/0:0); Dihydroxyacetone phosphate; Glycerol 3-phosphate; Heneicosanoyl-CoA; Hydrogen Ion; Isoeicosanoyl-CoA; LysoPA(i-20:0/0:0); NAD; NADH; PA(i-20:0/a-13:0); Phosphate; TG(i-20:0/a-13:0/21:0); Water